Pathway: Microbial metabolism in diverse environments - Aureimonas sp. OT7 (part 2 of 2)
KEGG pathway aala01120
Organism: Aureimonas sp. OT7 (Prokaryotes > Bacteria > Alphaproteobacteria > Aureimonas)
Genes are placed on KEGG's reference pathway by orthology. The organism may not use every step.

Further reactions
  (S)-3-Hydroxybutanoyl-CoA <=> Acetoacetyl-CoA. (S)-3-Hydroxybutanoyl-CoA + NADP+ <=> Acetoacetyl-CoA + NADPH + H+ (R01976, EC 1.1.1.157). Catalysed by 3-hydroxybutyryl-CoA dehydrogenase: IGS74_00060, IGS74_00470.
  Oxaloacetate + Glycine <=> Glyoxylate + L-Aspartate. Glycine + Oxaloacetate <=> Glyoxylate + L-Aspartate (R00373, EC 2.6.1.35). Catalysed by glycine---oxaloacetate transaminase: IGS74_11760.
  L-Glutamate <=> L-Glutamine. 2 L-Glutamate + NADP+ <=> L-Glutamine + 2-Oxoglutarate + NADPH + H+ (R00114, EC 1.4.1.13). Catalysed by glutamate synthase (NADPH) large chain: gltB; glutamate synthase (NADPH) small chain: IGS74_09140.
  L-Glutamate <=> 2-Oxoglutarate. L-Glutamate + NAD+ + H2O <=> 2-Oxoglutarate + Ammonia + NADH + H+ (R00243, EC 1.4.1.2). Catalysed by glutamate dehydrogenase: IGS74_01960.
  2-Oxoglutarate <=> Succinyl-CoA. 2-Oxoglutarate + CoA + NAD+ <=> Succinyl-CoA + CO2 + NADH + H+ (R08549, EC 1.2.1.105). Catalysed by 2-oxoglutarate dehydrogenase E1 component: IGS74_01915; dihydrolipoyl dehydrogenase: IGS74_01895, lpdA; 2-oxoglutarate dehydrogenase E2 component (dihydrolipoamide succinyltransferase): odhB (IGS74_01910).
  4-Aminobutanoate <=> Succinate semialdehyde. 4-Aminobutanoate + Pyruvate <=> Succinate semialdehyde + L-Alanine (R10178, EC 2.6.1.96). Catalysed by 4-aminobutyrate---pyruvate transaminase: IGS74_17480.
  L-Glutamate <=> L-Glutamyl-tRNA(Glu). tRNA(Glu) + L-Glutamate + ATP <=> L-Glutamyl-tRNA(Glu) + Diphosphate + AMP (R05578, EC 6.1.1.17). Catalysed by glutamyl-tRNA synthetase: IGS74_13095, IGS74_14065.
  5-Aminolevulinate <=> Porphobilinogen. 2 5-Aminolevulinate <=> Porphobilinogen + 2 H2O (R00036, EC 4.2.1.24). Catalysed by porphobilinogen synthase: hemB (IGS74_10645).
  Porphobilinogen <=> Hydroxymethylbilane. 4 Porphobilinogen + H2O <=> Hydroxymethylbilane + 4 Ammonia (R00084, EC 2.5.1.61). Catalysed by hydroxymethylbilane synthase: hemC (IGS74_04485).
  Hydroxymethylbilane <=> Uroporphyrinogen III. Hydroxymethylbilane <=> Uroporphyrinogen III + H2O (R03165, EC 4.2.1.75). Catalysed by uroporphyrinogen-III synthase: IGS74_04490.
  Uroporphyrinogen III <=> Precorrin 2. 2 S-Adenosyl-L-methionine + Uroporphyrinogen III <=> 2 S-Adenosyl-L-homocysteine + Precorrin 2 (R03194, EC 2.1.1.107). Catalysed by uroporphyrin-III C-methyltransferase / precorrin-2 dehydrogenase / sirohydrochlorin ferrochelatase: cobA (IGS74_14675); uroporphyrin-III C-methyltransferase: IGS74_13600.
  Precorrin 2 <=> Sirohydrochlorin. Precorrin 2 + NAD+ <=> Sirohydrochlorin + NADH + H+ (R03947, EC 1.3.1.76). Catalysed by uroporphyrin-III C-methyltransferase / precorrin-2 dehydrogenase / sirohydrochlorin ferrochelatase: cobA.
  Isocitrate <=> Glyoxylate. Isocitrate <=> Succinate + Glyoxylate (R00479, EC 4.1.3.1). Catalysed by isocitrate/methylisocitrate lyase: aceA.
  3-Phospho-D-glycerate <=> 3-Phosphonooxypyruvate. 3-Phospho-D-glycerate + NAD+ <=> 3-Phosphonooxypyruvate + NADH + H+ (R01513, EC 1.1.1.95). Catalysed by D-3-phosphoglycerate dehydrogenase / 2-oxoglutarate reductase: IGS74_00380, IGS74_08355, IGS74_16505.
  D-Fructose 6-phosphate <=> D-Erythrose 4-phosphate. D-Fructose 6-phosphate + Orthophosphate <=> Acetyl phosphate + D-Erythrose 4-phosphate + H2O (R00761, EC 4.1.2.22). Catalysed by xylulose-5-phosphate/fructose-6-phosphate phosphoketolase: IGS74_01325.
  D-Ribose 5-phosphate <=> 5-Phospho-alpha-D-ribose 1-diphosphate. ATP + D-Ribose 5-phosphate <=> AMP + 5-Phospho-alpha-D-ribose 1-diphosphate (R01049, EC 2.7.6.1). Catalysed by ribose-phosphate pyrophosphokinase: IGS74_06180.
  D-Lysine <=> 6-Amino-2-oxohexanoate. D-Lysine + 2-Oxo acid <=> 6-Amino-2-oxohexanoate + D-Amino acid (R02851, EC 2.6.1.21). Catalysed by D-alanine transaminase: IGS74_15440.
  L-Serine <=> O-Acetyl-L-serine. L-Serine + Acetyl-CoA <=> O-Acetyl-L-serine + CoA (R00586, EC 2.3.1.30). Catalysed by serine O-acetyltransferase: cysE (IGS74_14505), IGS74_15130.
  L-Serine <=> 5,10-Methylenetetrahydromethanopterin. L-Serine + 5,6,7,8-Tetrahydromethanopterin <=> 5,10-Methylenetetrahydromethanopterin + Glycine + H2O (R09099, EC 2.1.2.1). Catalysed by glycine hydroxymethyltransferase: IGS74_10665.
  5,10-Methylenetetrahydromethanopterin <=> 5,10-Methenyltetrahydromethanopterin. 5,10-Methylenetetrahydromethanopterin + NADP+ <=> 5,10-Methenyltetrahydromethanopterin + NADPH (R08059, EC 1.5.1.-). Catalysed by methylene-tetrahydromethanopterin dehydrogenase: IGS74_05790.
  2-Phospho-D-glycerate <=> 3-Phospho-D-glycerate (R01518, EC 5.4.2.11). Catalysed by 2,3-bisphosphoglycerate-dependent phosphoglycerate mutase: IGS74_19605.
  alpha-D-Glucose 6-phosphate <=> beta-D-Fructose 6-phosphate (R02740, EC 5.3.1.9). Catalysed by glucose-6-phosphate isomerase: pgi.
  3-Fumarylpyruvate <=> Fumarate + Pyruvate. 3-Fumarylpyruvate + H2O <=> Fumarate + Pyruvate (R01085, EC 3.7.1.20). Catalysed by fumarylpyruvate hydrolase: IGS74_12155, IGS74_12715.
  Formate <=> CO2. Formate + NAD+ <=> H+ + CO2 + NADH (R00519, EC 1.17.1.9). Catalysed by formate dehydrogenase major subunit: fdnG (IGS74_01510), fdhF (IGS74_14370); formate dehydrogenase iron-sulfur subunit: fdxH (IGS74_01505), IGS74_14375; formate dehydrogenase subunit delta: IGS74_14365; formate dehydrogenase subunit gamma: IGS74_01500, IGS74_14380.
  2,3-Dihydroxytoluene <=> 2-Hydroxy-6-keto-2,4-heptadienoate. 2,3-Dihydroxytoluene + Oxygen <=> 2-Hydroxy-6-keto-2,4-heptadienoate (R04089, EC 1.13.11.2). Catalysed by catechol 2,3-dioxygenase: IGS74_17395.
  Formylmethanofuran <=> Formate. Formylmethanofuran + H2O <=> Formate + Methanofuran (R08060, EC 1.2.7.12). Catalysed by formylmethanofuran dehydrogenase subunit B: IGS74_05800.
  S-(Hydroxymethyl)glutathione <=> S-Formylglutathione. S-(Hydroxymethyl)glutathione + NAD+ <=> S-Formylglutathione + NADH + H+ (R06983, EC 1.1.1.284). Catalysed by S-(hydroxymethyl)glutathione dehydrogenase / alcohol dehydrogenase: IGS74_01265.
  S-Formylglutathione <=> Formate. S-Formylglutathione + H2O <=> Formate + Glutathione (R00527, EC 3.1.2.12). Catalysed by S-formylglutathione hydrolase: fghA (IGS74_01260).
  Formaldehyde <=> 5,10-Methylenetetrahydromethanopterin. 5,6,7,8-Tetrahydromethanopterin + Formaldehyde <=> 5,10-Methylenetetrahydromethanopterin + H2O (R08058, EC 4.2.1.147). Catalysed by 5,6,7,8-tetrahydromethanopterin hydro-lyase: fae (IGS74_05765).
  D-Gluconic acid <=> 6-Phospho-D-gluconate. ATP + D-Gluconic acid <=> ADP + 6-Phospho-D-gluconate (R01737, EC 2.7.1.12). Catalysed by gluconokinase: IGS74_02065.
  L-Aspartate 4-semialdehyde <=> (2S,4S)-4-Hydroxy-2,3,4,5-tetrahydrodipicolinate. L-Aspartate 4-semialdehyde + Pyruvate <=> (2S,4S)-4-Hydroxy-2,3,4,5-tetrahydrodipicolinate + H2O (R10147, EC 4.3.3.7). Catalysed by 4-hydroxy-tetrahydrodipicolinate synthase: IGS74_08725, IGS74_11190, IGS74_15600.
  5-Hydroxyectoine <=> (2S,3S)-2-Acetamido-3-hydroxy-4-aminobutyrate. 5-Hydroxyectoine + H2O <=> (2S,3S)-2-Acetamido-3-hydroxy-4-aminobutyrate (R13638, EC 3.5.4.44). Catalysed by ectoine hydrolase: doeA, IGS74_03140.
  (2S,3S)-2-Acetamido-3-hydroxy-4-aminobutyrate <=> 4-Amino-L-allothreonine. (2S,3S)-2-Acetamido-3-hydroxy-4-aminobutyrate + H2O <=> 4-Amino-L-allothreonine + Acetate (R13639, EC 3.5.1.125). Catalysed by N2-acetyl-L-2,4-diaminobutanoate deacetylase: doeB.
  3-Hydroxypimeloyl-CoA <=> 3-Oxopimeloyl-CoA. 3-Hydroxypimeloyl-CoA + NAD+ <=> 3-Oxopimeloyl-CoA + NADH + H+ (R05305, EC 1.1.1.35). Catalysed by 3-hydroxyacyl-CoA dehydrogenase / enoyl-CoA hydratase / 3-hydroxybutyryl-CoA epimerase: IGS74_08345, IGS74_16695; 3-hydroxyacyl-CoA dehydrogenase: IGS74_16050.
  Xanthine <=> Urate. Xanthine + NAD+ + H2O <=> Urate + NADH + H+ (R02103, EC 1.17.1.4). Catalysed by xanthine dehydrogenase YagR molybdenum-binding subunit: IGS74_15930; xanthine dehydrogenase YagS FAD-binding subunit: IGS74_15935; xanthine dehydrogenase small subunit: xdhA (IGS74_05870), xdhA (IGS74_11825); xanthine dehydrogenase large subunit: xdhB (IGS74_05875), xdhB (IGS74_11820); xanthine dehydrogenase YagT iron-sulfur-binding subunit: IGS74_15940.
  5-Hydroxyisourate <=> 5-Hydroxy-2-oxo-4-ureido-2,5-dihydro-1H-imidazole-5-carboxylate. 5-Hydroxyisourate + H2O <=> 5-Hydroxy-2-oxo-4-ureido-2,5-dihydro-1H-imidazole-5-carboxylate (R06601, EC 3.5.2.17). Catalysed by 5-hydroxyisourate hydrolase: uraH (IGS74_11780).
  (S)-Allantoin <=> Allantoate. (S)-Allantoin + H2O <=> Allantoate (R02425, EC 3.5.2.5). Catalysed by allantoinase: puuE (IGS74_11785).
  Urea <=> HCO3- + Ammonia. Urea + 2 H2O <=> HCO3- + 2 Ammonia (R13420, EC 3.5.1.5). Catalysed by urease subunit alpha: ureC (IGS74_16960); urease subunit beta: IGS74_16965; urease subunit gamma: IGS74_16970.
  Ammonia <=> L-Glutamine. ATP + L-Glutamate + Ammonia <=> ADP + Orthophosphate + L-Glutamine (R00253, EC 6.3.1.2). Catalysed by glutamine synthetase: IGS74_06340, glnA (IGS74_11115).
  (S)-Ureidoglycine <=> (S)-Ureidoglycolate. (S)-Ureidoglycine + H2O <=> (S)-Ureidoglycolate + Ammonia (R05554, EC 3.5.3.26). Catalysed by (S)-ureidoglycine aminohydrolase: IGS74_11790.
  (S)-Allantoin <=> (R)(-)-Allantoin (R03925, EC 5.1.99.3). Catalysed by allantoin racemase: IGS74_19770.
  Urate <=> 5-Hydroxyisourate. Urate + NADH + H+ + Oxygen <=> 5-Hydroxyisourate + NAD+ + H2O (R09514, EC 1.14.13.113). Catalysed by FAD-dependent urate hydroxylase: IGS74_04135.
  3'-Phosphoadenylyl sulfate <=> Adenylyl sulfate. 3'-Phosphoadenylyl sulfate + H2O <=> Adenylyl sulfate + Orthophosphate (R00508, EC 3.1.3.7). Catalysed by 3'(2'), 5'-bisphosphate nucleotidase: cysQ (IGS74_07535).
  O-Succinyl-L-homoserine + Hydrogen sulfide <=> L-Homocysteine + Succinate (R01288, EC 2.5.1.-). Catalysed by O-succinylhomoserine sulfhydrylase: IGS74_08135.
  Thiosulfate <=> Sulfite. Thiosulfate + Cyanide ion <=> Sulfite + Thiocyanate (R01931, EC 2.8.1.1). Catalysed by thiosulfate/3-mercaptopyruvate sulfurtransferase: sseA (IGS74_13880).
  Parapyruvate <=> Pyruvate. Parapyruvate <=> 2 Pyruvate (R00008, EC 4.1.3.17). Catalysed by 4-hydroxy-4-methyl-2-oxoglutarate aldolase: IGS74_03300.
  D-Glucose 1-phosphate <=> UDP-glucose. UTP + D-Glucose 1-phosphate <=> Diphosphate + UDP-glucose (R00289, EC 2.7.7.9). Catalysed by UTP--glucose-1-phosphate uridylyltransferase: galU (IGS74_07915).
  UDP-glucose <=> UDP-glucuronate. UDP-glucose + H2O + 2 NAD+ <=> UDP-glucuronate + 2 NADH + 2 H+ (R00286, EC 1.1.1.22). Catalysed by UDPglucose 6-dehydrogenase: IGS74_12455.
  4-Carboxy-4-hydroxy-2-oxoadipate <=> Pyruvate + Oxaloacetate. 4-Carboxy-4-hydroxy-2-oxoadipate <=> Oxaloacetate + Pyruvate (R00350, EC 4.1.3.17). Catalysed by 4-hydroxy-4-methyl-2-oxoglutarate aldolase: IGS74_03300.
  O-Phospho-L-serine <=> L-Serine. O-Phospho-L-serine + H2O <=> L-Serine + Orthophosphate (R00582, EC 3.1.3.3). Catalysed by phosphoserine phosphatase: serB (IGS74_16890).
  Ethanol <=> Acetaldehyde. Ethanol + NADP+ <=> Acetaldehyde + NADPH + H+ (R00746, EC 1.1.1.2). Catalysed by alcohol dehydrogenase (NADP+): IGS74_06825.
  Ethanol <=> Acetaldehyde. Ethanol + NAD+ <=> Acetaldehyde + NADH + H+ (R00754, EC 1.1.1.1). Catalysed by S-(hydroxymethyl)glutathione dehydrogenase / alcohol dehydrogenase: IGS74_01265; alcohol dehydrogenase, propanol-preferring: IGS74_18955; alcohol / (R,R)-butanediol / aldehyde dehydrogenase: IGS74_08320.
  D-Fructose 1-phosphate <=> Glycerone phosphate. D-Fructose 1-phosphate <=> Glycerone phosphate + D-Glyceraldehyde (R02568, EC 4.1.2.13). Catalysed by fructose-bisphosphate aldolase, class II: IGS74_07215, IGS74_12665; fructose-bisphosphate aldolase, class I: IGS74_07385.
  alpha-D-Glucose <=> beta-D-Glucose (R01602, EC 5.1.3.3). Catalysed by aldose 1-epimerase: IGS74_17535.
  beta-D-Glucose <=> D-Glucono-1,5-lactone. beta-D-Glucose + NAD+ <=> D-Glucono-1,5-lactone + NADH + H+ (R01520, EC 1.1.1.47). Catalysed by glucose 1-dehydrogenase: IGS74_17135.
  D-Glucono-1,5-lactone <=> D-Gluconic acid. D-Glucono-1,5-lactone + H2O <=> D-Gluconic acid (R01519, EC 3.1.1.17). Catalysed by gluconolactonase: IGS74_05970.
  beta-D-Glucose <=> D-Glucono-1,5-lactone. beta-D-Glucose + NADP+ <=> D-Glucono-1,5-lactone + NADPH + H+ (R01521, EC 1.1.1.47). Catalysed by glucose 1-dehydrogenase: IGS74_17135.
  beta-D-Glucose <=> beta-D-Glucose 6-phosphate. ATP + beta-D-Glucose <=> ADP + beta-D-Glucose 6-phosphate (R01600, EC 2.7.1.2). Catalysed by glucokinase: IGS74_19620.
  alpha-D-Glucose <=> alpha-D-Glucose 6-phosphate. ATP + alpha-D-Glucose <=> ADP + alpha-D-Glucose 6-phosphate (R01786, EC 2.7.1.2). Catalysed by glucokinase: IGS74_19620.
  D-Glucose 1-phosphate <=> alpha-D-Glucose 6-phosphate (R00959, EC 5.4.2.2). Catalysed by phosphoglucomutase: IGS74_06870.
  myo-Inositol <=> 2,4,6/3,5-Pentahydroxycyclohexanone. myo-Inositol + NAD+ <=> 2,4,6/3,5-Pentahydroxycyclohexanone + NADH + H+ (R01183, EC 1.1.1.18). Catalysed by myo-inositol 2-dehydrogenase / D-chiro-inositol 1-dehydrogenase: IGS74_12720.
  Pyridoxamine <=> Pyridoxal. Pyridoxamine + H2O + Oxygen <=> Pyridoxal + Ammonia + Hydrogen peroxide (R01710, EC 1.4.3.5). Catalysed by pyridoxamine 5'-phosphate oxidase: pdxH (IGS74_08465).
  Pyridoxine <=> Pyridoxal. Pyridoxine + Oxygen <=> Pyridoxal + Hydrogen peroxide (R01711, EC 1.4.3.5). Catalysed by pyridoxamine 5'-phosphate oxidase: pdxH.
  L-Homoserine <=> O-Phospho-L-homoserine. ATP + L-Homoserine <=> ADP + O-Phospho-L-homoserine (R01771, EC 2.7.1.39). Catalysed by homoserine kinase type II: IGS74_08525.
  O-Phospho-L-homoserine <=> L-Threonine. O-Phospho-L-homoserine + H2O <=> L-Threonine + Orthophosphate (R01466, EC 4.2.3.1). Catalysed by threonine synthase: IGS74_08565.
  L-Threonine <=> Glycine. L-Threonine <=> Glycine + Acetaldehyde (R00751, EC 4.1.2.48). Catalysed by threonine aldolase: IGS74_09130.
  L-Homoserine <=> L-Aspartate 4-semialdehyde. L-Homoserine + NAD+ <=> L-Aspartate 4-semialdehyde + NADH + H+ (R01773, EC 1.1.1.3). Catalysed by homoserine dehydrogenase: IGS74_15200.
  L-Homoserine <=> L-Aspartate 4-semialdehyde. L-Homoserine + NADP+ <=> L-Aspartate 4-semialdehyde + NADPH + H+ (R01775, EC 1.1.1.3). Catalysed by homoserine dehydrogenase: IGS74_15200.
  L-Homoserine <=> O-Succinyl-L-homoserine. Succinyl-CoA + L-Homoserine <=> CoA + O-Succinyl-L-homoserine (R01777, EC 2.3.1.46). Catalysed by homoserine O-acetyltransferase/O-succinyltransferase: IGS74_04185.
  2-Dehydro-3-deoxy-L-rhamnonate <=> 2,4-Diketo-3-deoxy-L-fuconate. 2-Dehydro-3-deoxy-L-rhamnonate + NAD+ <=> 2,4-Diketo-3-deoxy-L-fuconate + NADH + H+ (R11339, EC 1.1.1.401). Catalysed by 2-dehydro-3-deoxy-L-rhamnonate dehydrogenase (NAD+): IGS74_14650.
  D-Mannonate <=> D-Fructuronate. D-Mannonate + NAD+ <=> D-Fructuronate + NADH + H+ (R02454, EC 1.1.1.57). Catalysed by fructuronate reductase: IGS74_15955.
  epsilon-Caprolactone <=> 6-Hydroxyhexanoic acid. epsilon-Caprolactone + H2O <=> 6-Hydroxyhexanoic acid (R03751, EC 3.1.1.17). Catalysed by gluconolactonase: IGS74_05970.
  N-Succinyl-LL-2,6-diaminoheptanedioate <=> LL-2,6-Diaminoheptanedioate. N-Succinyl-LL-2,6-diaminoheptanedioate + H2O <=> Succinate + LL-2,6-Diaminoheptanedioate (R02734, EC 3.5.1.18). Catalysed by succinyl-diaminopimelate desuccinylase: dapE (IGS74_07790), IGS74_14190.
  LL-2,6-Diaminoheptanedioate <=> meso-2,6-Diaminoheptanedioate (R02735, EC 5.1.1.7). Catalysed by diaminopimelate epimerase: IGS74_04800.
  meso-2,6-Diaminoheptanedioate <=> L-Lysine. meso-2,6-Diaminoheptanedioate <=> L-Lysine + CO2 (R00451, EC 4.1.1.20). Catalysed by diaminopimelate decarboxylase: lysA (IGS74_05555).
  2-Carboxy-2,5-dihydro-5-oxofuran-2-acetate <=> 2-Oxo-2,3-dihydrofuran-5-acetate. 2-Carboxy-2,5-dihydro-5-oxofuran-2-acetate <=> 2-Oxo-2,3-dihydrofuran-5-acetate + CO2 (R03470, EC 4.1.1.44). Catalysed by 4-carboxymuconolactone decarboxylase: IGS74_03835.
  D-Allose 6-phosphate <=> D-Allulose 6-phosphate (R09030, EC 5.3.1.6). Catalysed by ribose 5-phosphate isomerase B: rpiB.
  3-Hydroxy-3-(4-methylpent-3-en-1-yl)glutaryl-CoA <=> 7-Methyl-3-oxo-6-octenoyl-CoA. 3-Hydroxy-3-(4-methylpent-3-en-1-yl)glutaryl-CoA <=> 7-Methyl-3-oxo-6-octenoyl-CoA + Acetate (R08090, EC 4.1.3.4). Catalysed by hydroxymethylglutaryl-CoA lyase: IGS74_01350, IGS74_06475.
  (2E)-5-Methylhexa-2,4-dienoyl-CoA <=> 3-Hydroxy-5-methylhex-4-enoyl-CoA. (2E)-5-Methylhexa-2,4-dienoyl-CoA + H2O <=> 3-Hydroxy-5-methylhex-4-enoyl-CoA (R08093, EC 4.2.1.17). Catalysed by 3-hydroxyacyl-CoA dehydrogenase / enoyl-CoA hydratase / 3-hydroxybutyryl-CoA epimerase: IGS74_08345, IGS74_16695.
  3-Hydroxy-5-methylhex-4-enoyl-CoA <=> 5-Methyl-3-oxo-4-hexenoyl-CoA. 3-Hydroxy-5-methylhex-4-enoyl-CoA + NAD+ <=> 5-Methyl-3-oxo-4-hexenoyl-CoA + NADH + H+ (R08094, EC 1.1.1.35). Catalysed by 3-hydroxyacyl-CoA dehydrogenase / enoyl-CoA hydratase / 3-hydroxybutyryl-CoA epimerase: IGS74_08345, IGS74_16695.
  O-Phospho-L-serine <=> 3-Phosphonooxypyruvate. O-Phospho-L-serine + 2-Oxoglutarate <=> 3-Phosphonooxypyruvate + L-Glutamate (R04173, EC 2.6.1.52). Catalysed by phosphoserine aminotransferase: IGS74_16510.
  2,3,4,5-Tetrahydrodipicolinate <=> (2S,4S)-4-Hydroxy-2,3,4,5-tetrahydrodipicolinate. 2,3,4,5-Tetrahydrodipicolinate + NAD+ + H2O <=> (2S,4S)-4-Hydroxy-2,3,4,5-tetrahydrodipicolinate + NADH + H+ (R04198, EC 1.17.1.8). Catalysed by 4-hydroxy-tetrahydrodipicolinate reductase: IGS74_19610.
  2,3,4,5-Tetrahydrodipicolinate <=> (2S,4S)-4-Hydroxy-2,3,4,5-tetrahydrodipicolinate. 2,3,4,5-Tetrahydrodipicolinate + NADP+ + H2O <=> (2S,4S)-4-Hydroxy-2,3,4,5-tetrahydrodipicolinate + NADPH + H+ (R04199, EC 1.17.1.8). Catalysed by 4-hydroxy-tetrahydrodipicolinate reductase: IGS74_19610.
  2,3,4,5-Tetrahydrodipicolinate <=> N-Succinyl-2-L-amino-6-oxoheptanedioate. Succinyl-CoA + 2,3,4,5-Tetrahydrodipicolinate + H2O <=> CoA + N-Succinyl-2-L-amino-6-oxoheptanedioate (R04365, EC 2.3.1.117). Catalysed by 2,3,4,5-tetrahydropyridine-2,6-dicarboxylate N-succinyltransferase: dapD (IGS74_07835).
  N-Succinyl-LL-2,6-diaminoheptanedioate <=> N-Succinyl-2-L-amino-6-oxoheptanedioate. N-Succinyl-LL-2,6-diaminoheptanedioate + 2-Oxoglutarate <=> N-Succinyl-2-L-amino-6-oxoheptanedioate + L-Glutamate (R04475, EC 2.6.1.17). Catalysed by acetylornithine/N-succinyldiaminopimelate aminotransferase: IGS74_08115.
  3-Sulfocatechol <=> 2-Hydroxymuconate. 3-Sulfocatechol + Oxygen + H2O <=> 2-Hydroxymuconate + Sulfite (R07795, EC 1.13.11.2). Catalysed by catechol 2,3-dioxygenase: IGS74_17395.
  Chloroacetaldehyde <=> Chloroacetic acid. Chloroacetaldehyde + NAD+ + H2O <=> Chloroacetic acid + NADH + H+ (R05286, EC 1.2.1.3). Catalysed by aldehyde dehydrogenase (NAD+): IGS74_12890.
  Chloroacetic acid <=> Glycolate. Chloroacetic acid + H2O <=> Glycolate + Hydrochloric acid (R05287, EC 3.8.1.3). Catalysed by haloacetate dehalogenase: IGS74_00145, IGS74_16390.
  2-Chloroethanol <=> Chloroacetaldehyde. 2-Chloroethanol + 2 Ferricytochrome cL <=> Chloroacetaldehyde + 2 Ferrocytochrome cL + 2 H+ (R09128, EC 1.1.2.7). Catalysed by methanol dehydrogenase (cytochrome c) subunit 1: IGS74_17245; methanol dehydrogenase (cytochrome c) subunit 2: IGS74_17260.
  trans-3-Chloro-2-propene-1-ol <=> trans-3-Chloroallyl aldehyde. trans-3-Chloro-2-propene-1-ol + NAD+ <=> trans-3-Chloroallyl aldehyde + NADH + H+ (R05233, EC 1.1.1.1). Catalysed by S-(hydroxymethyl)glutathione dehydrogenase / alcohol dehydrogenase: IGS74_01265; alcohol dehydrogenase, propanol-preferring: IGS74_18955.
  trans-3-Chloroallyl aldehyde <=> trans-3-Chloroacrylic acid. trans-3-Chloroallyl aldehyde + H2O <=> trans-3-Chloroacrylic acid + 2 H+ (R05237, EC 1.2.1.3). Catalysed by aldehyde dehydrogenase (NAD+): IGS74_12890.
  cis-3-Chloro-2-propene-1-ol <=> cis-3-Chloroallyl aldehyde. cis-3-Chloro-2-propene-1-ol + NAD+ <=> cis-3-Chloroallyl aldehyde + NADH + H+ (R05234, EC 1.1.1.1). Catalysed by S-(hydroxymethyl)glutathione dehydrogenase / alcohol dehydrogenase: IGS74_01265; alcohol dehydrogenase, propanol-preferring: IGS74_18955.
  cis-3-Chloroallyl aldehyde <=> cis-3-Chloroacrylic acid. cis-3-Chloroallyl aldehyde + H2O <=> cis-3-Chloroacrylic acid + 2 H+ (R05238, EC 1.2.1.3). Catalysed by aldehyde dehydrogenase (NAD+): IGS74_12890.
  3-Vinylcatechol <=> 2-Hydroxy-6-oxoocta-2,4,7-trienoate. 3-Vinylcatechol + Oxygen <=> 2-Hydroxy-6-oxoocta-2,4,7-trienoate (R05404, EC 1.13.11.2). Catalysed by catechol 2,3-dioxygenase: IGS74_17395.
  4-Chlorocatechol <=> 5-Chloro-2-hydroxymuconic semialdehyde. 4-Chlorocatechol + Oxygen <=> 5-Chloro-2-hydroxymuconic semialdehyde (R05406, EC 1.13.11.2). Catalysed by catechol 2,3-dioxygenase: IGS74_17395.
  Urea-1-carboxylate <=> CO2. Urea-1-carboxylate + H2O <=> 2 CO2 + 2 Ammonia (R00005, EC 3.5.1.54). Catalysed by allophanate hydrolase: atzF (IGS74_12330).
  Biuret <=> Urea-1-carboxylate. Biuret + H2O <=> Urea-1-carboxylate + Ammonia (R05563, EC 3.5.1.84). Catalysed by biuret amidohydrolase: IGS74_12350.
  D-Mannonate <=> 2-Dehydro-3-deoxy-D-gluconate. D-Mannonate <=> 2-Dehydro-3-deoxy-D-gluconate + H2O (R05606, EC 4.2.1.8). Catalysed by mannonate dehydratase: uxuA (IGS74_05060).
  4-Hydroxyphenacyl alcohol <=> 4-Hydroxybenzoate. 4-Hydroxyphenacyl alcohol + Oxygen <=> 4-Hydroxybenzoate + Formate (R01305, EC 1.13.11.41). Catalysed by 2,4'-dihydroxyacetophenone dioxygenase: IGS74_19210.
  1-Hydroxymethylnaphthalene <=> 1-Naphthaldehyde. 1-Hydroxymethylnaphthalene + NAD+ <=> 1-Naphthaldehyde + NADH + H+ (R06917, EC 1.1.1.1). Catalysed by S-(hydroxymethyl)glutathione dehydrogenase / alcohol dehydrogenase: IGS74_01265; alcohol dehydrogenase, propanol-preferring: IGS74_18955.
  (2-Naphthyl)methanol <=> 2-Naphthaldehyde. (2-Naphthyl)methanol + NAD+ <=> 2-Naphthaldehyde + NADH + H+ (R06927, EC 1.1.1.1). Catalysed by S-(hydroxymethyl)glutathione dehydrogenase / alcohol dehydrogenase: IGS74_01265; alcohol dehydrogenase, propanol-preferring: IGS74_18955.
  Trinitrotoluene <=> 4-Hydroxylamino-2,6-dinitrotoluene. Trinitrotoluene + 2 NADPH + 2 H+ <=> 4-Hydroxylamino-2,6-dinitrotoluene + 2 NADP+ + H2O (R08014, EC 1.-.-.-). Catalysed by N-ethylmaleimide reductase: IGS74_03945, IGS74_10540.
  Trinitrotoluene <=> 4-Hydroxylamino-2,6-dinitrotoluene. Trinitrotoluene + 2 NADH + 2 H+ <=> 4-Hydroxylamino-2,6-dinitrotoluene + 2 NAD+ + H2O (R08017, EC 1.-.-.-). Catalysed by N-ethylmaleimide reductase: IGS74_03945, IGS74_10540.
  Trinitrotoluene <=> 2-Hydroxylamino-4,6-dinitrotoluene. Trinitrotoluene + 2 NADH + 2 H+ <=> 2-Hydroxylamino-4,6-dinitrotoluene + 2 NAD+ + H2O (R08042, EC 1.-.-.-). Catalysed by N-ethylmaleimide reductase: IGS74_03945, IGS74_10540.
  L-Fucose <=> L-Fucono-1,5-lactone. L-Fucose + NAD+ <=> L-Fucono-1,5-lactone + NADH + H+ (R08926, EC 1.1.1.122). Catalysed by D-threo-aldose 1-dehydrogenase: IGS74_03435.
  L-Fucono-1,5-lactone <=> L-Fuconate. L-Fucono-1,5-lactone + H2O <=> L-Fuconate (R10689, EC 3.1.1.120). Catalysed by L-fucono-1,5-lactonase: IGS74_03430.
  L-Fuconate <=> 2-Dehydro-3-deoxy-L-fuconate. L-Fuconate <=> 2-Dehydro-3-deoxy-L-fuconate + H2O (R03688, EC 4.2.1.68). Catalysed by L-fuconate dehydratase: IGS74_07175.
  2-Dehydro-3-deoxy-L-fuconate <=> 2,4-Diketo-3-deoxy-L-fuconate. 2-Dehydro-3-deoxy-L-fuconate + NAD+ <=> 2,4-Diketo-3-deoxy-L-fuconate + NADH + H+ (R10690, EC 1.1.1.434). Catalysed by 2-dehydro-3-deoxy-L-fuconate 4-dehydrogenase: IGS74_18665.
  Ethanol <=> Acetaldehyde. Ethanol + 2 Ferricytochrome cL <=> Acetaldehyde + 2 Ferrocytochrome cL + 2 H+ (R09127, EC 1.1.2.7). Catalysed by methanol dehydrogenase (cytochrome c) subunit 1: IGS74_17245; methanol dehydrogenase (cytochrome c) subunit 2: IGS74_17260.
  D-erythro-3-Hydroxyaspartate <=> Glyoxylate + Glycine. D-erythro-3-Hydroxyaspartate <=> Glycine + Glyoxylate (R09718, EC 4.1.3.41). Catalysed by 3-hydroxy-D-aspartate aldolase: IGS74_11750.
  (R)-Lactate <=> Methylglyoxal. (R)-Lactate <=> Methylglyoxal + H2O (R09796, EC 4.2.1.130). Catalysed by D-lactate dehydratase / protein deglycase: hchA (IGS74_02950).
  1D-chiro-Inositol <=> 1-Keto-D-chiro-inositol. 1D-chiro-Inositol + NAD+ <=> 1-Keto-D-chiro-inositol + NADH + H+ (R09951, EC 1.1.1.369). Catalysed by myo-inositol 2-dehydrogenase / D-chiro-inositol 1-dehydrogenase: IGS74_12720.
  Methanesulfonic acid <=> Sulfite. Methanesulfonic acid + Reduced FMN + Oxygen <=> FMN + Sulfite + H2O + Formaldehyde (R10206, EC 1.14.14.34, 1.14.14.5). Catalysed by FMN reductase: msuE (IGS74_09000); alkanesulfonate monooxygenase: ssuD (IGS74_08960).
  Furfural <=> 2-Furoate. Furfural + H2O + Oxygen <=> 2-Furoate + Hydrogen peroxide (R10212). Catalysed by 5-(hydroxymethyl)furfural/furfural oxidase: IGS74_03065.
  5-Hydroxymethyl-2-furaldehyde <=> 2,5-Furandicarboxylate. 5-Hydroxymethyl-2-furaldehyde + 3 Oxygen + 2 H2O <=> 2,5-Furandicarboxylate + 3 Hydrogen peroxide (R10858, EC 1.1.3.47). Catalysed by 5-(hydroxymethyl)furfural/furfural oxidase: IGS74_03065.
  Oxamate <=> Ammonia + Oxalate. Oxamate + H2O <=> Oxalate + Ammonia (R11617, EC 3.5.1.126). Catalysed by oxamate amidohydrolase: IGS74_14195.
  D-erythro-3-Hydroxyaspartate <=> Iminoaspartate. D-erythro-3-Hydroxyaspartate <=> Iminoaspartate + H2O (R13464, EC 4.2.1.184). Catalysed by (3S)-3-hydroxy-D-aspartate dehydratase: IGS74_11755.
  Triuret <=> 1-Carboxybiuret. Triuret + H2O <=> 1-Carboxybiuret + Ammonia (R13636, EC 3.5.2.-). Catalysed by triuret hydrolase: IGS74_12340.

Other genes on the map
  IGS74_11860: hypothetical protein [K02431; EC 5.1.3.29]
  IGS74_09700: 2Fe-2S iron-sulfur cluster binding domain-containing protein [K04755]
  moxJ (IGS74_17250): methanol oxidation system protein MoxJ [K16254]
  moxG (IGS74_17255): cytochrome c(L), periplasmic [K16255]
  IGS74_17275: nonribosomal peptide synthetase MxaA [K16256]
  IGS74_17280: VWA domain-containing protein [K16257]
  IGS74_17285: hypothetical protein [K16258]
  IGS74_17290: VWA domain-containing protein [K16259]
  IGS74_17295: SRPBCC family protein [K16260]
  IGS74_11745: ornithine cyclodeaminase family protein [K28178; EC 1.4.1.29]

Modules complete in this genome
  Pentose phosphate pathway (Pentose phosphate cycle) (M00004)
  Pentose phosphate pathway, oxidative phase, glucose-6P => ribulose-5P (M00006)
  Pentose phosphate pathway, non-oxidative phase, fructose-6P => ribose-5P (M00007)
  Entner-Doudoroff pathway, glucose-6P => glyceraldehyde-3P + pyruvate (M00008)
  Phosphate acetyltransferase-acetate kinase pathway, acetyl-CoA => acetate (M00579)
  Reductive pentose phosphate cycle (Calvin cycle) (M00165)
  CAM (Crassulacean acid metabolism), light (M00169)
  Ectoine degradation, ectoine => aspartate (M00919)
